One subsystem of Enterobacter-Hormaechei (paromita98/RECONSTRUCTION-OF-GENOME-SCALE-METABOLIC-MODEL), a genome-scale metabolic model of Enterobacter hormaechei: 73 reactions and 3 genes.

- H2O + 3-Lysolecithin → H+ + Glycerophosphocholine + Carboxylic acid in the cytosol. 2-Acyl-sn-glycero-3-phosphocholine acylhydrolase (EC 3.1.1.5), encoded by NZ_CP035385_1_1106797_1106177.
- H2O + 2-Lysolecithin ⇌ H+ + Glycerophosphocholine + Carboxylic acid in the cytosol. 1-Acyl-sn-glycero-3-phosphocholine acylhydrolase (EC 3.1.1.5), encoded by NZ_CP035385_1_1106797_1106177.
- H2O + L-1-Lysophosphatidylethanolamine ⇌ Glycerophosphoethanolamine + Carboxylic acid in the cytosol. L-2-Lysophosphatidylethanolamine aldehydohydrolase (EC 3.1.1.5), encoded by NZ_CP035385_1_1106797_1106177.
- 2 H2O + Lecithin ⇌ 2 H+ + Glycerophosphocholine + 2 Carboxylic acid in the cytosol. phosphatidylcholine acylhydrolase (EC 3.1.1.5), encoded by NZ_CP035385_1_1106797_1106177.
- H2O + Lecithin ⇌ H+ + Carboxylic acid + 2-Lysolecithin in the cytosol. Phosphatidylcholine 2-acylhydrolase (EC 3.1.1.4), encoded by NZ_CP035385_1_196952_197818.
- H2O + Plasmenylethanolamine ⇌ H+ + Carboxylic acid + 1-Alkenylglycerophosphoethanolamine in the cytosol. Plasmenylethanolamine 2-acylhydrolase (EC 3.1.1.4), encoded by NZ_CP035385_1_196952_197818.
- H2O + 1-Radyl-2-acyl-sn-glycero-3-phosphocholine ⇌ H+ + Carboxylic acid + 1-Alkyl-sn-glycero-3-phosphocholine in the cytosol. Plasmanylcholine 2-acylhydrolase (EC 3.1.1.4), encoded by NZ_CP035385_1_196952_197818.
- H2O + Plasmenylcholine ⇌ H+ + Carboxylic acid + 1-Alkenylglycerophosphocholine in the cytosol. Plasmenylcholine 2-acylhydrolase (EC 3.1.1.4), encoded by NZ_CP035385_1_196952_197818.
- H2O + 1-Alkenylglycerophosphocholine → H+ + Glycerophosphocholine + Alkenate in the cytosol. 1-(1-Alkenyl)-sn-glycero-3-phosphocholine acylhydrolase (EC 3.1.1.5), encoded by NZ_CP035385_1_1106797_1106177.
- H2O + Glycerophosphocholine → H+ + Choline + Glycerol-3-phosphate in the cytosol. sn-Glycero-3-phosphocholine glycerophosphohydrolase (EC 3.1.4.46), encoded by NZ_CP035385_1_3250512_3249520.
- H2O + 1-dodecanoyl-sn-glycerol 3-phosphate ⇌ H+ + Glycerol-3-phosphate + ddca in the cytosol. Lysophospholipase L1 (2-acylglycerophosphotidate, n-C12:0) (periplasm) (EC 3.1.1.5), encoded by NZ_CP035385_1_1106797_1106177.
- H2O + 1-tetradecanoyl-sn-glycerol 3-phosphate ⇌ H+ + Glycerol-3-phosphate + Myristic acid in the cytosol. Lysophospholipase L1 (2-acylglycerophosphotidate, n-C14:0) (periplasm) (EC 3.1.1.5), encoded by NZ_CP035385_1_1106797_1106177.
- H2O + Plasmenylcholine ⇌ H+ + 1-Alkenylglycerophosphocholine + Alkanate in the cytosol. Plasmenylcholine 2-acylhydrolase (EC 3.1.1.4), encoded by NZ_CP035385_1_196952_197818.
- H2O + Glycerophosphoethanolamine → H+ + Glycerol-3-phosphate + Aminoethanol in the cytosol. sn-Glycero-3-phosphoethanolamine glycerophosphohydrolase (EC 3.1.4.46), encoded by NZ_CP035385_1_3250512_3249520.
- H2O + 2-Acyl-sn-glycero-3-phosphoethanolamine (n-C18:0) → H+ + Glycerophosphoethanolamine + ocdca in the cytosol. Lysophospholipase L1 (2-acylglycerophosphoethanolamine, n-C18:0) (periplasm) (EC 3.1.1.5), encoded by NZ_CP035385_1_1106797_1106177.
- H2O + 2-dodecanoyl-sn-glycerol 3-phosphate → 2 H+ + Glycerol-3-phosphate + ddca in the cytosol. Lysophospholipase L2 (2-acylglycerophosphotidate, n-C12:0) (EC 3.1.1.5), encoded by NZ_CP035385_1_1106797_1106177.
- H2O + 2-tetradecanoyl-sn-glycerol 3-phosphate → 2 H+ + Glycerol-3-phosphate + Myristic acid in the cytosol. Lysophospholipase L2 (2-acylglycerophosphotidate, n-C14:0) (EC 3.1.1.5), encoded by NZ_CP035385_1_1106797_1106177.
- H2O + 2-tetradec-7-enoyl-sn-glycerol 3-phosphate → 2 H+ + Glycerol-3-phosphate + tetradecenoate in the cytosol. Lysophospholipase L2 (2-acylglycerophosphotidate, n-C14:1) (EC 3.1.1.5), encoded by NZ_CP035385_1_1106797_1106177.
- H2O + 2-hexadecanoyl-sn-glycerol 3-phosphate → 2 H+ + Glycerol-3-phosphate + Palmitate in the cytosol. Lysophospholipase L2 (2-acylglycerophosphotidate, n-C16:0) (EC 3.1.1.5), encoded by NZ_CP035385_1_1106797_1106177.
- H2O + 2-hexadec-9-enoyl-sn-glycerol 3-phosphate → 2 H+ + Glycerol-3-phosphate + hexadecenoate in the cytosol. Lysophospholipase L2 (2-acylglycerophosphotidate, n-C16:1) (EC 3.1.1.5), encoded by NZ_CP035385_1_1106797_1106177.
- H2O + 2-octadecanoyl-sn-glycerol 3-phosphate → 2 H+ + Glycerol-3-phosphate + ocdca in the cytosol. Lysophospholipase L2 (2-acylglycerophosphotidate, n-C18:0) (EC 3.1.1.5), encoded by NZ_CP035385_1_1106797_1106177.
- H2O + 2-octadec-11-enoyl-sn-glycerol 3-phosphate → 2 H+ + Glycerol-3-phosphate + octadecenoate in the cytosol. Lysophospholipase L2 (2-acylglycerophosphotidate, n-C18:1) (EC 3.1.1.5), encoded by NZ_CP035385_1_1106797_1106177.
- H2O + 2-Acyl-sn-glycero-3-phosphoethanolamine dodecanoyl → H+ + Glycerophosphoethanolamine + ddca in the cytosol. Lysophospholipase L2 (2-acylglycerophosphoethanolamine, n-C12:0) (EC 3.1.1.5), encoded by NZ_CP035385_1_1106797_1106177.
- H2O + 2-Acyl-sn-glycero-3-phosphoethanolamine tetradecanoyl → H+ + Glycerophosphoethanolamine + Myristic acid in the cytosol. Lysophospholipase L2 (2-acylglycerophosphoethanolamine, n-C14:0) (EC 3.1.1.5), encoded by NZ_CP035385_1_1106797_1106177.
- H2O + 2-Acyl-sn-glycero-3-phosphoethanolamine tetradec-7-enoyl → H+ + Glycerophosphoethanolamine + tetradecenoate in the cytosol. Lysophospholipase L2 (2-acylglycerophosphoethanolamine, n-C14:1) (EC 3.1.1.5), encoded by NZ_CP035385_1_1106797_1106177.
- H2O + 2-Acyl-sn-glycero-3-phosphoethanolamine (n-C16:0) → H+ + Palmitate + Glycerophosphoethanolamine in the cytosol. Lysophospholipase L2 (2-acylglycerophosphoethanolamine, n-C16:0) (EC 3.1.1.5), encoded by NZ_CP035385_1_1106797_1106177.
- H2O + 2-Acyl-sn-glycero-3-phosphoethanolamine hexadec-9-enoyl → H+ + Glycerophosphoethanolamine + hexadecenoate in the cytosol. Lysophospholipase L2 (2-acylglycerophosphoethanolamine, n-C16:1) (EC 3.1.1.5), encoded by NZ_CP035385_1_1106797_1106177.
- H2O + 2-Acyl-sn-glycero-3-phosphoethanolamine octadec-11-enoyl → H+ + Glycerophosphoethanolamine + octadecenoate in the cytosol. Lysophospholipase L2 (2-acylglycerophosphoethanolamine, n-C18:1) (EC 3.1.1.5), encoded by NZ_CP035385_1_1106797_1106177.
- H2O + 2-Acyl-sn-glycero-3-phosphoglycerol dodecanoyl → H+ + ddca + Glycerophosphoglycerol in the cytosol. Lysophospholipase L2 (2-acylglycerophosphoglycerol, n-C12:0) (EC 3.1.1.5), encoded by NZ_CP035385_1_1106797_1106177.
- H2O + 2-Acyl-sn-glycero-3-phosphoglycerol tetradecanoyl → H+ + Myristic acid + Glycerophosphoglycerol in the cytosol. Lysophospholipase L2 (2-acylglycerophosphoglycerol, n-C14:0) (EC 3.1.1.5), encoded by NZ_CP035385_1_1106797_1106177.
- H2O + 2-Acyl-sn-glycero-3-phosphoglycerol tetradec-7-enoyl → H+ + Glycerophosphoglycerol + tetradecenoate in the cytosol. Lysophospholipase L2 (2-acylglycerophosphoglycerol, n-C14:1) (EC 3.1.1.5), encoded by NZ_CP035385_1_1106797_1106177.
- H2O + 2-Acyl-sn-glycero-3-phosphoglycerol hexadecanoyl → H+ + Palmitate + Glycerophosphoglycerol in the cytosol. Lysophospholipase L2 (2-acylglycerophosphoglycerol, n-C16:0) (EC 3.1.1.5), encoded by NZ_CP035385_1_1106797_1106177.
- H2O + 2-Acyl-sn-glycero-3-phosphoglycerol hexadec-9-enoyl → H+ + Glycerophosphoglycerol + hexadecenoate in the cytosol. Lysophospholipase L2 (2-acylglycerophosphoglycerol, n-C16:1) (EC 3.1.1.5), encoded by NZ_CP035385_1_1106797_1106177.
- H2O + 2-Acyl-sn-glycero-3-phosphoglycerol octadecanoyl → H+ + ocdca + Glycerophosphoglycerol in the cytosol. Lysophospholipase L2 (2-acylglycerophosphoglycerol, n-C18:0) (EC 3.1.1.5), encoded by NZ_CP035385_1_1106797_1106177.
- H2O + 2-Acyl-sn-glycero-3-phosphoglycerol octadec-11-enoyl → H+ + Glycerophosphoglycerol + octadecenoate in the cytosol. Lysophospholipase L2 (2-acylglycerophosphoglycerol, n-C18:1) (EC 3.1.1.5), encoded by NZ_CP035385_1_1106797_1106177.
- H2O + 1,2-didodecanoyl-sn-glycerol 3-phosphate → 2 H+ + ddca + 1-dodecanoyl-sn-glycerol 3-phosphate in the cytosol. Phospholipase A2 (phosphatidate, n-C12:0) (periplasm) (EC 3.1.1.4), encoded by NZ_CP035385_1_196952_197818.
- H2O + 1,2-ditetradecanoyl-sn-glycerol 3-phosphate → 2 H+ + Myristic acid + 1-tetradecanoyl-sn-glycerol 3-phosphate in the cytosol. Phospholipase A2 (phosphatidate, n-C14:0) (periplasm) (EC 3.1.1.4), encoded by NZ_CP035385_1_196952_197818.
- H2O + 1,2-ditetradec-7-enoyl-sn-glycerol 3-phosphate → H+ + 1-tetradec-7-enoyl-sn-glycerol 3-phosphate + tetradecenoate in the cytosol. Phospholipase A2 (phosphatidate, n-C14:1) (periplasm) (EC 3.1.1.4), encoded by NZ_CP035385_1_196952_197818.
- H2O + 1-tetradec-7-enoyl-sn-glycerol 3-phosphate → 2 H+ + Glycerol-3-phosphate + tetradecenoate in the cytosol. Lysophospholipase L1 (2-acylglycerophosphotidate, n-C14:1) (periplasm) (EC 3.1.1.5), encoded by NZ_CP035385_1_1106797_1106177.
- H2O + 1,2-dihexadecanoyl-sn-glycerol 3-phosphate → H+ + Palmitate + 1-hexadecanoyl-sn-glycerol 3-phosphate in the cytosol. Phospholipase A2 (phosphatidate, n-C16:0) (periplasm) (EC 3.1.1.4), encoded by NZ_CP035385_1_196952_197818.
- H2O + 1-hexadecanoyl-sn-glycerol 3-phosphate → 2 H+ + Glycerol-3-phosphate + Palmitate in the cytosol. Lysophospholipase L1 (2-acylglycerophosphotidate, n-C16:0) (periplasm) (EC 3.1.1.5), encoded by NZ_CP035385_1_1106797_1106177.
- H2O + 1,2-dihexadec-9-enoyl-sn-glycerol 3-phosphate → H+ + 1-hexadec-9-enoyl-sn-glycerol 3-phosphate + hexadecenoate in the cytosol. Phospholipase A2 (phosphatidate, n-C16:1) (periplasm) (EC 3.1.1.4), encoded by NZ_CP035385_1_196952_197818.
- H2O + 1-hexadec-9-enoyl-sn-glycerol 3-phosphate → 2 H+ + Glycerol-3-phosphate + hexadecenoate in the cytosol. Lysophospholipase L1 (2-acylglycerophosphotidate, n-C16:1) (periplasm) (EC 3.1.1.5), encoded by NZ_CP035385_1_1106797_1106177.
- H2O + 1,2-dioctadecanoyl-sn-glycerol 3-phosphate → 2 H+ + 1-octadecanoyl-sn-glycerol 3-phosphate + ocdca in the cytosol. Phospholipase A2 (phosphatidate, n-C18:0) (periplasm) (EC 3.1.1.4), encoded by NZ_CP035385_1_196952_197818.
- H2O + 1-octadecanoyl-sn-glycerol 3-phosphate → H+ + Glycerol-3-phosphate + ocdca in the cytosol. Lysophospholipase L1 (2-acylglycerophosphotidate, n-C18:0) (periplasm) (EC 3.1.1.5), encoded by NZ_CP035385_1_1106797_1106177.
- H2O + 1,2-dioctadec-11-enoyl-sn-glycerol 3-phosphate → H+ + 1-octadec-11-enoyl-sn-glycerol 3-phosphate + octadecenoate in the cytosol. Phospholipase A2 (phosphatidate, n-C18:1) (periplasm) (EC 3.1.1.4), encoded by NZ_CP035385_1_196952_197818.
- H2O + 1-octadec-11-enoyl-sn-glycerol 3-phosphate → 2 H+ + Glycerol-3-phosphate + octadecenoate in the cytosol. Lysophospholipase L1 (2-acylglycerophosphotidate, n-C18:1) (periplasm) (EC 3.1.1.5), encoded by NZ_CP035385_1_1106797_1106177.
- H2O + phosphatidylethanolamine didodecanoyl → H+ + ddca + 1-Acyl-sn-glycero-3-phosphoethanolamine dodecanoyl in the cytosol. Phospholipase A2 (phosphatidylethanolamine, n-C12:0) (periplasm) (EC 3.1.1.4), encoded by NZ_CP035385_1_196952_197818.
- H2O + 1-Acyl-sn-glycero-3-phosphoethanolamine dodecanoyl → H+ + Glycerophosphoethanolamine + ddca in the cytosol. Lysophospholipase L1 (2-acylglycerophosphoethanolamine, n-C12:0) (periplasm) (EC 3.1.1.5), encoded by NZ_CP035385_1_1106797_1106177.
- H2O + phosphatidylethanolamine ditetradecanoyl → H+ + Myristic acid + 1-Acyl-sn-glycero-3-phosphoethanolamine tetradecanoyl in the cytosol. Phospholipase A2 (phosphatidylethanolamine, n-C14:0) (periplasm) (EC 3.1.1.4), encoded by NZ_CP035385_1_196952_197818.
- H2O + 1-Acyl-sn-glycero-3-phosphoethanolamine tetradecanoyl → H+ + Glycerophosphoethanolamine + Myristic acid in the cytosol. Lysophospholipase L1 (2-acylglycerophosphoethanolamine, n-C14:0) (periplasm) (EC 3.1.1.5), encoded by NZ_CP035385_1_1106797_1106177.
- H2O + phosphatidylethanolamine ditetradec-7-enoyl → H+ + tetradecenoate + 1-Acyl-sn-glycero-3-phosphoethanolamine tetradec-7-enoyl in the cytosol. Phospholipase A2 (phosphatidylethanolamine, n-C14:1) (periplasm) (EC 3.1.1.4), encoded by NZ_CP035385_1_196952_197818.
- H2O + 1-Acyl-sn-glycero-3-phosphoethanolamine tetradec-7-enoyl → H+ + Glycerophosphoethanolamine + tetradecenoate in the cytosol. Lysophospholipase L1 (2-acylglycerophosphoethanolamine, n-C14:1) (periplasm) (EC 3.1.1.5), encoded by NZ_CP035385_1_1106797_1106177.
- H2O + phosphatidylethanolamine dihexadecanoyl → H+ + Palmitate + 1-Acyl-sn-glycero-3-phosphoethanolamine hexadecanoyl in the cytosol. Phospholipase A2 (phosphatidylethanolamine, n-C16:0) (periplasm) (EC 3.1.1.4), encoded by NZ_CP035385_1_196952_197818.
- H2O + 1-Acyl-sn-glycero-3-phosphoethanolamine hexadecanoyl → H+ + Palmitate + Glycerophosphoethanolamine in the cytosol. Lysophospholipase L1 (2-acylglycerophosphoethanolamine, n-C16:0) (periplasm) (EC 3.1.1.5), encoded by NZ_CP035385_1_1106797_1106177.
- H2O + phosphatidylethanolamine dihexadec-9enoyl → H+ + hexadecenoate + 1-Acyl-sn-glycero-3-phosphoethanolamine hexadec-9-enoyl in the cytosol. Phospholipase A2 (phosphatidylethanolamine, n-C16:1) (periplasm) (EC 3.1.1.4), encoded by NZ_CP035385_1_196952_197818.
- H2O + 1-Acyl-sn-glycero-3-phosphoethanolamine hexadec-9-enoyl → H+ + Glycerophosphoethanolamine + hexadecenoate in the cytosol. Lysophospholipase L1 (2-acylglycerophosphoethanolamine, n-C16:1) (periplasm) (EC 3.1.1.5), encoded by NZ_CP035385_1_1106797_1106177.
- H2O + phosphatidylethanolamine dioctadec-11-enoyl → H+ + octadecenoate + L-2-Lysophosphatidylethanolamine in the cytosol. Phospholipase A2 (phosphatidylethanolamine, n-C18:1) (periplasm) (EC 3.1.1.4), encoded by NZ_CP035385_1_196952_197818.
- H2O + L-2-Lysophosphatidylethanolamine → H+ + Glycerophosphoethanolamine + octadecenoate in the cytosol. Lysophospholipase L1 (2-acylglycerophosphoethanolamine, n-C18:1) (periplasm) (EC 3.1.1.5), encoded by NZ_CP035385_1_1106797_1106177.
- H2O + Phosphatidylglycerol didodecanoyl → H+ + ddca + 1-Acyl-sn-glycero-3-phosphoglycerol dodecanoyl in the cytosol. Phospholipase A2 (phosphatidylglycerol, n-C12:0) (periplasm) (EC 3.1.1.4), encoded by NZ_CP035385_1_196952_197818.
- H2O + 1-Acyl-sn-glycero-3-phosphoglycerol dodecanoyl → H+ + ddca + Glycerophosphoglycerol in the cytosol. Lysophospholipase L1 (2-acylglycerophosphoglycerol, n-C12:0) (periplasm) (EC 3.1.1.5), encoded by NZ_CP035385_1_1106797_1106177.
- H2O + Phosphatidylglycerol ditetradecanoyl → H+ + Myristic acid + 1-Acyl-sn-glycero-3-phosphoglycerol tetradecanoyl in the cytosol. Phospholipase A2 (phosphatidylglycerol, n-C14:0) (periplasm) (EC 3.1.1.4), encoded by NZ_CP035385_1_196952_197818.
- H2O + 1-Acyl-sn-glycero-3-phosphoglycerol tetradecanoyl → H+ + Myristic acid + Glycerophosphoglycerol in the cytosol. Lysophospholipase L1 (2-acylglycerophosphoglycerol, n-C14:0) (periplasm) (EC 3.1.1.5), encoded by NZ_CP035385_1_1106797_1106177.
- H2O + Phosphatidylglycerol ditetradec-7-enoyl → H+ + tetradecenoate + 1-Acyl-sn-glycero-3-phosphoglycerol tetradec-7-enoyl in the cytosol. Phospholipase A2 (phosphatidylglycerol, n-C14:1) (periplasm) (EC 3.1.1.4), encoded by NZ_CP035385_1_196952_197818.
- H2O + 1-Acyl-sn-glycero-3-phosphoglycerol tetradec-7-enoyl → H+ + Glycerophosphoglycerol + tetradecenoate in the cytosol. Lysophospholipase L1 (2-acylglycerophosphoglycerol, n-C14:1) (periplasm) (EC 3.1.1.5), encoded by NZ_CP035385_1_1106797_1106177.
- H2O + Phosphatidylglycerol dihexadecanoyl → H+ + Palmitate + 1-Acyl-sn-glycero-3-phosphoglycerol hexadecanoyl in the cytosol. Phospholipase A2 (phosphatidylglycerol, n-C16:0) (periplasm) (EC 3.1.1.4), encoded by NZ_CP035385_1_196952_197818.
- H2O + 1-Acyl-sn-glycero-3-phosphoglycerol hexadecanoyl → H+ + Palmitate + Glycerophosphoglycerol in the cytosol. Lysophospholipase L1 (2-acylglycerophosphoglycerol, n-C16:0) (periplasm) (EC 3.1.1.5), encoded by NZ_CP035385_1_1106797_1106177.
- H2O + Phosphatidylglycerol dihexadec-9-enoyl → H+ + hexadecenoate + 1-Acyl-sn-glycero-3-phosphoglycerol hexadec-9-enoyl in the cytosol. Phospholipase A2 (phosphatidylglycerol, n-C16:1) (periplasm) (EC 3.1.1.4), encoded by NZ_CP035385_1_196952_197818.
- H2O + 1-Acyl-sn-glycero-3-phosphoglycerol hexadec-9-enoyl → H+ + Glycerophosphoglycerol + hexadecenoate in the cytosol. Lysophospholipase L1 (2-acylglycerophosphoglycerol, n-C16:1) (periplasm) (EC 3.1.1.5), encoded by NZ_CP035385_1_1106797_1106177.
- H2O + Phosphatidylglycerol dioctadecanoyl → H+ + ocdca + 1-Acyl-sn-glycero-3-phosphoglycerol octadecanoyl in the cytosol. Phospholipase A2 (phosphatidylglycerol, n-C18:0) (periplasm) (EC 3.1.1.4), encoded by NZ_CP035385_1_196952_197818.
- H2O + 1-Acyl-sn-glycero-3-phosphoglycerol octadecanoyl → H+ + ocdca + Glycerophosphoglycerol in the cytosol. Lysophospholipase L1 (2-acylglycerophosphoglycerol, n-C18:0) (periplasm) (EC 3.1.1.5), encoded by NZ_CP035385_1_1106797_1106177.
- H2O + Phosphatidylglycerol dioctadec-11-enoyl → H+ + octadecenoate + 1-Acyl-sn-glycero-3-phosphoglycerol octadec-11-enoyl in the cytosol. Phospholipase A2 (phosphatidylglycerol, n-C18:1) (periplasm) (EC 3.1.1.4), encoded by NZ_CP035385_1_196952_197818.
- H2O + 1-Acyl-sn-glycero-3-phosphoglycerol octadec-11-enoyl → H+ + Glycerophosphoglycerol + octadecenoate in the cytosol. Lysophospholipase L1 (2-acylglycerophosphoglycerol, n-C18:1) (periplasm) (EC 3.1.1.5), encoded by NZ_CP035385_1_1106797_1106177.

Subsystem: phospholipid remodeling (phosphatidylethanolamine, yeast)